Amino sugar and nucleotide sugar metabolism in an organism or community that the file does not name
Subsystem of M_xanthus_V4_efflux_P_Yeast (BondonMickael/M_xanthus-E_coli-Predation), a genome-scale metabolic model of an organism or community that the file does not name. It holds 10 reactions and 8 genes.
The model file names no subsystems; reactions are grouped by the subsystem or pathway that their identifiers have in BiGG, VMH, KEGG or MetaCyc, so a group may be only a fragment of its pathway.

1. UDP-N-acetylmuramate:NADP+ oxidoreductase, EC 1.1.1.158, 1.3.1.98
   NADP + UDP-MurNAc ⇌ H+ + NADPH + UDP-N-acetylglucosamine enolpyruvate  (cytosol)
   Genes: MXAN_5602 or MXAN_5602

2. chitobiose N-acetylglucosaminohydrolase [c], EC 3.2.1.52
   Chitobiose + H2O → 2 N-Acetyl-D-glucosamine  (cytosol)
   Genes: MXAN_4587

3. Acetyl-CoA:D-glucosamine-1-phosphate N-acetyltransferase, EC 2.3.1.157
   Acetyl-CoA + D-Glucosamine1-phosphate → N-Acetyl-D-glucosamine1-phosphate + CoA + H+  (cytosol)
   Genes: MXAN_1385

4. UTP:N-acetyl-alpha-D-glucosamine-1-phosphate uridylyltransferase, EC 2.7.7.23
   N-Acetyl-D-glucosamine1-phosphate + H+ + UTP → PPi + UDP-N-acetylglucosamine  (cytosol)
   Genes: MXAN_1385

5. UDP-N-acetyl-D-glucosamine 2-epimerase, EC 5.1.3.14, 3.2.1.183
   H2O + UDP-N-acetylglucosamine → N-Acetyl-D-mannosamine + H+ + UDP  (cytosol)
   Genes: MXAN_1101

6. UDP-N-acetyl-D-glucosamine 2-epimerase, EC 5.1.3.14
   UDP-N-acetylglucosamine ⇌ UDP-N-acetyl-D-mannosamine  (cytosol)
   Genes: MXAN_1101

7. Phosphoenolpyruvate:UDP-N-acetyl-D-glucosamine 1-carboxyvinyl-transferase [c], EC 2.5.1.7
   Phosphoenolpyruvate + UDP-N-acetylglucosamine → Phosphate + UDP-N-acetylglucosamine enolpyruvate  (cytosol)
   Genes: MXAN_4909

8. UDP-N-acetyl-D-glucosamine:NAD+ 6-oxidoreductase, EC 1.1.1.136
   H2O + 2 NAD + UDP-N-acetylglucosamine ⇌ UDP-N-acetyl-D-glucosaminouronate + 3 H+ + 2 NADH  (cytosol)
   Genes: MXAN_2689

9. D-Glucosamine 1-phosphate 1,6-phosphomutase, EC 5.4.2.10
   D-Glucosamine1-phosphate ⇌ D-Glucosamine phosphate  (cytosol)
   Genes: MXAN_4352

10. D-glucosamine-6-phosphate aminohydrolase (ketol isomerizing) [c], EC 3.5.99.6
   D-Glucosamine phosphate + H2O → D-fructose-6-phosphate + NH3  (cytosol)
   Genes: MXAN_6371

Genes: MXAN_1101, MXAN_6371, MXAN_5602, MXAN_4909, MXAN_4587, MXAN_2689, MXAN_1385, MXAN_4352